Methionine Metabolism in Saccharomyces cerevisiae S288C
Subsystem of Results_151012_glucose_0.25_iMM904_NADcorrected_1127_FTHFLm (tlawrence3/Tasmanian-Devil), a genome-scale metabolic model of Saccharomyces cerevisiae S288C. It holds 7 reactions and 7 genes.
The model file names no subsystems; reactions are grouped by the subsystem or pathway that their identifiers have in BiGG, VMH, KEGG or MetaCyc, so a group may be only a fragment of its pathway.

1. Adenosylhomocysteinase (R_AHCi), EC 3.3.1.1
   S Adenosyl L homocysteine + H2O => Adenosine + L_Homocysteine  (cytosol)
   Genes: SAH1

2. Cystathionine beta synthase (R_CYSTS), EC 4.2.1.22
   L_Homocysteine + L_Serine => L_Cystathionine + H2O  (cytosol)
   Genes: CYS4

3. Cystathionine g lyase (R_CYSTGL), EC 4.4.1.1
   L_Cystathionine + H2O => 2_Oxobutanoate + L_Cysteine + Ammonium  (cytosol)
   Genes: CYS3

4. O succinylhomoserine lyase  elimination   reversible (R_SHSL4r), EC 2.5.1.48, 4.2.99.9, 4.3.1
   H2O + O Succinyl L homoserine <=> 2_Oxobutanoate + H + Ammonium + Succinate  (cytosol)
   Genes: YML082W

5. O-succinylhomoserine lyase (L-cysteine) (R_SHSL1), EC 2.5.1.48
   L_Cysteine + O Succinyl L homoserine => L_Cystathionine + H + Succinate  (cytosol)

6. Cystathionine b-lyase (R_CYSTL), EC 4.4.1.8
   L_Cystathionine + H2O => L_Homocysteine + Ammonium + Pyruvate  (cytosol)
   Genes: IRC7

7. Methionine adenosyltransferase (R_METAT), EC 2.5.1.6
   ATP + H2O + L_Methionine => S Adenosyl L methionine + Phosphate + Diphosphate  (cytosol)
   Genes: SAM2 or SAM1

Genes: SAH1, CYS3, IRC7, CYS4, SAM2, SAM1, YML082W